Cardiolipin Biosynthesis CL(18:0/20:3(11Z,14Z,17Z)/16:1(9Z)/18:2(9Z,12Z)) (SMP0213210)

Organism: Homo sapiens
Category: Metabolite Pathway / Metabolic

Description
Cardiolipin (CL) is an important component of the inner mitochondrial membrane where it constitutes about 20% of the total lipid composition. It is essential for the optimal function of numerous enzymes that are involved in mitochondrial energy metabolism (Wikipedia). Cardiolipin biosynthesis occurs mainly in the mitochondria, but there also exists an alternative synthesis route for CDP-diacylglycerol that takes place in the endoplasmic reticulum. This second route may supplement this pathway. All membrane-localized enzymes are coloured dark green in the image. First, dihydroxyacetone phosphate (or glycerone phosphate) from glycolysis is used by the cytosolic enzyme glycerol-3-phosphate dehydrogenase [NAD(+)] to synthesize sn-glycerol 3-phosphate. Second, the mitochondrial outer membrane enzyme glycerol-3-phosphate acyltransferase esterifies an acyl-group to the sn-1 position of sn-glycerol 3-phosphate to form 1-acyl-sn-glycerol 3-phosphate (lysophosphatidic acid or LPA). Third, the enzyme 1-acyl-sn-glycerol-3-phosphate acyltransferase converts LPA into phosphatidic acid (PA or 1,2-diacyl-sn-glycerol 3-phosphate) by esterifying an acyl-group to the sn-2 position of the glycerol backbone. PA is then transferred to the inner mitochondrial membrane to continue cardiolipin synthesis. Fourth, magnesium-dependent phosphatidate cytidylyltransferase catalyzes the conversion of PA into CDP-diacylglycerol. Fifth, CDP-diacylglycerol--glycerol-3-phosphate 3-phosphatidyltransferase synthesizes phosphatidylglycerophosphate (PGP). Sixth, phosphatidylglycerophosphatase and protein-tyrosine phosphatase dephosphorylates PGP to form phosphatidylglycerol (PG). Last, cardiolipin synthase catalyzes the synthesis of cardiolipin by transferring a phosphatidyl group from a second CDP-diacylglycerol to PG. It requires a divalent metal cation cofactor.

Reactions among these elements
1. Dihydroxyacetone phosphate + NADH => Glycerol 3-phosphate + NAD; enzyme: Glycerol-3-phosphate dehydrogenase [NAD(+)], cytoplasmic (GPD1)

Proteins
Glycerol-3-phosphate dehydrogenase [NAD(+)], cytoplasmic (GPD1, P21695); 1-Acyl-sn-glycerol-3-phosphate acyltransferase epsilon (AGPAT5, Q9NUQ2); Phosphatidate cytidylyltransferase 2 (CDS2, O95674); CDP-diacylglycerol--glycerol-3-phosphate 3-phosphatidyltransferase, mitochondrial (PGS1, Q32NB8); Phosphatidylglycerophosphatase and protein-tyrosine phosphatase 1 (PTPMT1, Q8WUK0); Cardiolipin synthase (CRLS1, Q9UJA2); Glycerol-3-phosphate acyltransferase

Genes in the diagram
GPAM

Metabolites
CDP-DG(16:1(9Z)/18:2(9Z,12Z)); Coenzyme A; Cytidine monophosphate; Cytidine triphosphate; Dihydroxyacetone phosphate; Eicosatrienoyl-CoA; Glycerol 3-phosphate; Heptadecanoyl-CoA; Hydrogen Ion; LysoPA(18:0/0:0); NAD; NADH; PG(16:0/16:0); Phosphate; Pyrophosphate; Water

References
PMID 16678169, PMID 21173190, PMID 22409430, PMID 18238778, PMID 16460752, PMID 24549054, PMID 7772607, PMID 14702039, PMID 17974005